A KEGG organism pathway
Organism: Pedobacter sp. PACM 27299 (Prokaryotes > Bacteria > Bacteroidota > Pedobacter)
Derived from the reference map by orthology, which does not show that the pathway is active here.

## Genes
- AQ505_21590: DNA repair protein [K10979]
- AQ505_21600: DNA ligase [K01971; EC 6.5.1.1]
- AQ505_12975: hypothetical protein [K01971; EC 6.5.1.1]

The pathway described above: Non-homologous end-joining - Pedobacter sp. PACM 27299
KEGG pathway pep03450
Class: Genetic Information Processing > Replication and repair

Nonhomologous end joining (NHEJ) eliminates DNA double-strand breaks (DSBs) by direct ligation. NHEJ involves binding of the KU heterodimer to double-stranded DNA ends, recruitment of DNA-PKcs (MRX complex in yeast), processing of ends, and recruitment of the DNA ligase IV (LIG4)-XRCC4 complex, which brings about ligation. A recent study shows that bacteria accomplish NHEJ using just two proteins (Ku and DNA ligase), whereas eukaryotes require many factors. NHEJ repairs DSBs at all stages of the cell cycle, bringing about the ligation of two DNA DSBs without the need for sequence homology, and so is error-prone.
